Folate Metabolism in Escherichia coli str. K-12 substr. MG1655
Subsystem of iJO1366_updated (auz107/DS_Lab), a genome-scale metabolic model of Escherichia coli str. K-12 substr. MG1655. It holds 9 reactions and 10 genes.

reaction | equation | compartment | EC | gene rule | PMID
GCALDD: Glycolaldehyde dehydrogenase | Glycolaldehyde + H2O + Nicotinamide adenine dinucleotide → Glycolate + 2 H+ + Nicotinamide adenine dinucleotide - reduced | cytoplasm | 1.2.1.21 | aldA [b1415] | -
FOMETRi: Aminomethyltransferase | 5-Formyltetrahydrofolate + H+ → H2O + 5,10-Methenyltetrahydrofolate | cytoplasm | 2.1.2.10 | fau [b2912] | -
MTHFC: methenyltetrahydrofolate cyclohydrolase | H2O + 5,10-Methenyltetrahydrofolate ⇌ 10-Formyltetrahydrofolate + H+ | cytoplasm | 3.5.4.9 | folD [b0529] | -
FTHFD: formyltetrahydrofolate deformylase | 10-Formyltetrahydrofolate + H2O → Formate + H+ + 5,6,7,8-Tetrahydrofolate | cytoplasm | 3.5.1.10 | purU [b1232] | -
FTHFLi: formate-tetrahydrofolate ligase | ATP + Formate + 5,6,7,8-Tetrahydrofolate → 10-Formyltetrahydrofolate + ADP + Phosphate | cytoplasm | 6.3.4.3 | - | -
GLYCL: Glycine Cleavage System | Glycine + Nicotinamide adenine dinucleotide + 5,6,7,8-Tetrahydrofolate → CO2 + 5,10-Methylenetetrahydrofolate + Nicotinamide adenine dinucleotide - reduced + Ammonium | cytoplasm | 1.4.4.2, 1.8.1.4, 2.1.2.10 | gcvH [b2904] and gcvP [b2903] and gcvT [b2905] and lpd [b0116] | -
MTHFD: methylenetetrahydrofolate dehydrogenase (NADP) | 5,10-Methylenetetrahydrofolate + Nicotinamide adenine dinucleotide phosphate ⇌ 5,10-Methenyltetrahydrofolate + Nicotinamide adenine dinucleotide phosphate - reduced | cytoplasm | 1.5.1.5 | folD [b0529] | -
THFAT: Tetrahydrofolate aminomethyltransferase | H2O + 5,10-Methenyltetrahydrofolate → 5-Formyltetrahydrofolate + H+ | cytoplasm | 2.1.2.10 | glyA [b2551] | -
MTHFR2: 5,10-methylenetetrahydrofolate reductase (NADH) | 2 H+ + 5,10-Methylenetetrahydrofolate + Nicotinamide adenine dinucleotide - reduced → 5-Methyltetrahydrofolate + Nicotinamide adenine dinucleotide | cytoplasm | 1.5.1.20 | metF [b3941] | -

Genes: fau, purU, aldA, gcvH, gcvP, gcvT, lpd, folD, metF, glyA